Cofactor and Prosthetic Group Biosynthesis in Shigella flexneri 1a (genome 374923.7) (part 2 of 2)
Subsystem of BiGGr 374923_7, a genome-scale metabolic model of Shigella flexneri 1a (genome 374923.7). It holds 221 reactions and 182 genes.

110. pyridoxine 5'-phosphate oxidase (anaerboic
   NAD(1-) + pyridoxine 5'-phosphate(2-) => hydron + NADH(2-) + pyridoxal 5'-phosphate(2-)  (cytosol)

111. 1,4-dihydroxy-2-naphthoate octaprenyltransferase, EC 2.5.1.74
   1,4-dihydroxy-2-naphthoate + hydron + all-trans-octaprenyl diphosphate(3-) => 2-demethylmenaquinol-8 + carbon dioxide + diphosphate(3-)  (cytosol)
   Genes: IEOAGEKA_00258

112. S-adenosylmethione:2-demthylmenaquinole methyltransferase (menaquinone 8), EC 2.1.1.163
   2-demethylmenaquinol-8 + (S)-S-adenosyl-L-methionine => S-adenosyl-L-homocysteine zwitterion + hydron + menaquinol-8  (cytosol)
   Genes: IEOAGEKA_00368

113. FAD reductase
   Flavin adenine dinucleotide oxidized + hydron + NADPH(4-) => FADH2(2-) + NADP(3-)  (cytosol)
   Genes: IEOAGEKA_01563 and IEOAGEKA_01564

114. ISC [4Fe-4S] Reduction
   IscU with two bound [2Fe-2S] clusters + FADH2(2-) + 2 hydron => Flavin adenine dinucleotide oxidized + IscU with bound [4Fe-4S] cluster  (cytosol)
   Genes: IEOAGEKA_01789

115. ISC [4Fe-4S] Transfer
   IscU with bound [4Fe-4S] cluster + 4 hydron => tetra-mu3-sulfido-tetrairon(2+) + IscU scaffold protein  (cytosol)
   Genes: IEOAGEKA_01789 and IEOAGEKA_01790

116. Iron-sulfur cluster damage (peroxide, spontaneous)
   2 tetra-mu3-sulfido-tetrairon(2+) + hydrogen peroxide + 2 hydron => 2 [3Fe-4S] damaged iron-sulfur cluster + 2 iron(3+) + 2 water  (cytosol)
   Genes: none (spontaneous)

117. Iron-sulfur cluster repair
   [3Fe-4S] damaged iron-sulfur cluster + iron(2+) => tetra-mu3-sulfido-tetrairon(2+)  (cytosol)
   Genes: IEOAGEKA_04817

118. Iron-sulfur cluster damage (nitrous oxide, spontaneous)
   2 tetra-mu3-sulfido-tetrairon(2+) + 2 hydron + 2 nitric oxide => 2 [3Fe-4S] damaged iron-sulfur cluster + 2 iron(3+) + water + dinitrogen oxide  (cytosol)
   Genes: none (spontaneous)

119. ISC [2Fe-2S] regeneration
   [2Fe-1S] desulfurated iron-sulfur cluster + IscS with bound sulfur + IscU scaffold protein => IscS sulfur acceptor protein + IscU with bound [2Fe-2S] cluster + 4 hydron  (cytosol)
   Genes: IEOAGEKA_01789 and IEOAGEKA_01788

120. ISC [2Fe-2S] Transfer
   IscU with bound [2Fe-2S] cluster + 4 hydron => di-mu-sulfido-diiron(2+) + IscU scaffold protein  (cytosol)
   Genes: IEOAGEKA_01789 and IEOAGEKA_01790

121. ISC [2Fe-2S] Synthesis II
   2 IscS with bound sulfur + IscU with bound [2Fe-2S] cluster + FADH2(2-) + 2 iron(2+) => Flavin adenine dinucleotide oxidized + 2 IscS sulfur acceptor protein + IscU with two bound [2Fe-2S] clusters + 6 hydron  (cytosol)
   Genes: IEOAGEKA_01788 and IEOAGEKA_01789

122. 3-Oxo-glutaryl-[ACP] methyl ester synthase
   Malonyl-[acyl-carrier protein] + hydron + malonyl-CoA methyl ester(4-) => 3-Oxo-glutaryl-[acyl-carrier protein] methyl ester + carbon dioxide + coenzyme A(4-)  (cytosol)
   Genes: IEOAGEKA_03375

123. 3-Oxo-glutaryl-[ACP] methyl ester reductase
   3-Oxo-glutaryl-[acyl-carrier protein] methyl ester + hydron + NADPH(4-) => 3-Hydroxyglutaryl-[acyl-carrier protein] methyl ester + NADP(3-)  (cytosol)
   Genes: IEOAGEKA_03373

124. 3-Oxo-glutaryl-[ACP] methyl ester dehydratase
   3-Hydroxyglutaryl-[acyl-carrier protein] methyl ester => Enoylglutaryl-[acyl-carrier protein] methyl ester + water  (cytosol)
   Genes: IEOAGEKA_04479

125. Enoylglutaryl-[ACP] methyl ester reductase
   Enoylglutaryl-[acyl-carrier protein] methyl ester + hydron + NADPH(4-) => Glutaryl-[acyl-carrier protein] methyl ester + NADP(3-)  (cytosol)
   Genes: IEOAGEKA_03158

126. 3-Oxo-pimeloyl-[ACP] methyl ester synthase
   Glutaryl-[acyl-carrier protein] methyl ester + Malonyl-[acyl-carrier protein] + hydron => Acyl carrier protein + 3-Oxo-pimeloyl-[acyl-carrier protein] methyl ester + carbon dioxide  (cytosol)
   Genes: IEOAGEKA_01985

127. 3-Oxo-pimeloyl-[ACP] methyl ester reductase
   3-Oxo-pimeloyl-[acyl-carrier protein] methyl ester + hydron + NADPH(4-) => 3-Hydroxypimeloyl-[acyl-carrier protein] methyl ester + NADP(3-)  (cytosol)
   Genes: IEOAGEKA_03373

128. 3-Oxo-pimeloyl-[ACP] methyl ester dehydratase
   3-Hydroxypimeloyl-[acyl-carrier protein] methyl ester => Enoylpimeloyl-[acyl-carrier protein] methyl ester + water  (cytosol)
   Genes: IEOAGEKA_04479

129. Enoylpimeloyl-[ACP] methyl ester reductase
   Enoylpimeloyl-[acyl-carrier protein] methyl ester + hydron + NADPH(4-) => Pimeloyl-[acyl-carrier protein] methyl ester + NADP(3-)  (cytosol)
   Genes: IEOAGEKA_03158

130. Pimeloyl-[ACP] methyl ester esterase
   Pimeloyl-[acyl-carrier protein] methyl ester + water => Pimeloyl-[acyl-carrier protein] + methanol  (cytosol)
   Genes: IEOAGEKA_00875

131. 8-amino-7-oxononanoate synthase
   Pimeloyl-[acyl-carrier protein] + L-alanine => (8S)-8-amino-7-oxononanoic acid zwitterion + Acyl carrier protein + carbon dioxide  (cytosol)
   Genes: IEOAGEKA_03837

132. adenosylmethionine-8-amino-7-oxononanoate transaminase, EC 2.6.1.62
   (8S)-8-amino-7-oxononanoic acid zwitterion + (S)-S-adenosyl-L-methionine <=> S-adenosyl-4-methylthio-2-oxobutanoate + (7R,8S)-7,8-diammoniononanoate  (cytosol)
   Genes: IEOAGEKA_03839

133. dethiobiotin synthase, EC 6.3.3.3
   ATP(4-) + carbon dioxide + (7R,8S)-7,8-diammoniononanoate => ADP(3-) + (4R,5S)-dethiobiotin(1-) + 3 hydron + hydrogenphosphate  (cytosol)
   Genes: IEOAGEKA_03835

134. 7-cyano-7-deazaguanine reductase, EC 1.7.1.13
   3 hydron + 2 NADPH(4-) + 7-cyano-7-deazaguanine => 2 NADP(3-) + 7-ammoniomethyl-7-deazaguanine  (cytosol)
   Genes: IEOAGEKA_04768

135. 7-deaza-7-carboxyguanine synthase, EC 4.3.99.3
   5,6,7,8-tetrahydropterin-6-carboxylate + hydron => 7-carboxylato-7-deazaguanine + ammonium  (cytosol)

136. 7-cyano-7-carbaguanine synthase, EC 6.3.4.20
   ATP(4-) + 7-carboxylato-7-deazaguanine + ammonium => ADP(3-) + water + hydron + hydrogenphosphate + 7-cyano-7-deazaguanine  (cytosol)
   Genes: IEOAGEKA_04204

137. Dihydromonapterin reductase
   7,8-dihydromonapterin + hydron + NADPH(4-) => NADP(3-) + tetrahydromonapterin  (cytosol)
   Genes: IEOAGEKA_02772

138. Lipoyl(octanoyl) transferase
   Octanoyl-ACP (n-C8:0ACP) + hydron => Acyl carrier protein + Octanoate (protein bound)  (cytosol)
   Genes: IEOAGEKA_03919

139. 2-succinyl-5-enolpyruvyl-6-hydroxy-3-cyclohexene-1-carboxylate synthase, EC 2.2.1.9
   2-oxoglutarate(2-) + hydron + isochorismate(2-) => (1R,2S,5S,6S)-2-(3-carboxylatopropanoyl)-5-[(1-carboxylatovinyl)oxy]-6-hydroxycyclohex-3-ene-1-carboxylate + carbon dioxide  (cytosol)
   Genes: IEOAGEKA_02042

140. 2-succinyl-6-hydroxy-2,4-cyclohexadiene 1-carboxylate synthase, EC 4.2.99.20
   (1R,2S,5S,6S)-2-(3-carboxylatopropanoyl)-5-[(1-carboxylatovinyl)oxy]-6-hydroxycyclohex-3-ene-1-carboxylate => (1R,6R)-2-(3-carboxylatopropanoyl)-6-hydroxycyclohexa-2,4-diene-1-carboxylate + pyruvate  (cytosol)
   Genes: IEOAGEKA_02043

141. O-succinylbenzoate-CoA synthase, EC 4.2.1.113
   (1R,6R)-2-(3-carboxylatopropanoyl)-6-hydroxycyclohexa-2,4-diene-1-carboxylate => water + 2-succinatobenzoate  (cytosol)
   Genes: IEOAGEKA_02045

142. o-succinylbenzoate-CoA ligase, EC 6.2.1.26
   ATP(4-) + coenzyme A(4-) + 2-succinatobenzoate => adenosine 5'-monophosphate(2-) + diphosphate(3-) + 4-(2-carboxyphenyl)-4-oxobutanoyl-CoA(5-)  (cytosol)
   Genes: IEOAGEKA_02046

143. 1,4-dihydroxy-2-napthoyl-CoA synthase
   hydron + 4-(2-carboxyphenyl)-4-oxobutanoyl-CoA(5-) => 1,4-dihydroxy-2-naphthoyl-CoA(4-) + water  (cytosol)
   Genes: IEOAGEKA_02044

144. 1,4-dihydroxy-2-napthoyl-CoA thioesterase
   1,4-dihydroxy-2-naphthoyl-CoA(4-) + water => coenzyme A(4-) + 1,4-dihydroxy-2-naphthoate + hydron  (cytosol)
   Genes: IEOAGEKA_02676

145. Thiazole phosphate synthesis
   IscS with bound sulfur + ATP(4-) + dehydroglycinate + 1-deoxy-D-xylulose 5-phosphate(2-) + hydron + NADPH(4-) => 4-methyl-5-(2-phosphonatooxyethyl)thiazole(2-) + IscS sulfur acceptor protein + adenosine 5'-monophosphate(2-) + carbon dioxide + 2 water + NADP(3-) + diphosphate(3-)  (cytosol)
   Genes: IEOAGEKA_04234 and IEOAGEKA_00191 and IEOAGEKA_01788 and IEOAGEKA_00188 and IEOAGEKA_00189

146. 2-Octaprenyl-3-methyl-6-methoxy-1,4-benzoquinol hydroxylase (NADPHl)
   5-methoxy-2-methyl-3-octaprenylhydroquinone + hydron + NADPH(4-) + dioxygen => 3-demethylubiquinol-8 + water + NADP(3-)  (cytosol)
   Genes: IEOAGEKA_03951

147. 2-Octaprenylphenol hydroxylase (NADPH)
   2-octaprenylphenol + hydron + NADPH(4-) + dioxygen => 3-(all-trans-octaprenyl)benzene-1,2-diol + water + NADP(3-)  (cytosol)
   Genes: IEOAGEKA_01439

148. Octanoate non-lipoylated apo domain ligase
   ATP(4-) + hydron + octanoate => Octanoate (protein bound) + adenosine 5'-monophosphate(2-) + diphosphate(3-)  (cytosol)
   Genes: IEOAGEKA_04666

149. alanine transaminase
   L-alanine + pyridoxal 5'-phosphate(2-) => pyridoxamine 5'-phosphate(1-) + pyruvate  (cytosol)
   Genes: IEOAGEKA_03733 or IEOAGEKA_01765

150. pyridoxamine 5'-phosphate oxidase, EC 1.4.3.5
   water + dioxygen + pyridoxamine 5'-phosphate(1-) => hydrogen peroxide + ammonium + pyridoxal 5'-phosphate(2-)  (cytosol)
   Genes: IEOAGEKA_02736

151. D-alanine transaminase
   D-alanine + pyridoxal 5'-phosphate(2-) => pyridoxamine 5'-phosphate(1-) + pyruvate  (cytosol)
   Genes: IEOAGEKA_01765 or IEOAGEKA_03733

152. hypothetical enyme, EC 3.1.3.74
   water + pyridoxamine 5'-phosphate(1-) => hydrogenphosphate + pyridoxaminium(1+)  (cytosol)

153. pyridoxamine kinase
   ATP(4-) + pyridoxaminium(1+) => ADP(3-) + hydron + pyridoxamine 5'-phosphate(1-)  (cytosol)
   Genes: IEOAGEKA_01901

154. Pyridoxal 5-phosphate phosphatase, EC 3.1.3.74
   water + pyridoxal 5'-phosphate(2-) => hydrogenphosphate + pyridoxal  (cytosol)
   Genes: IEOAGEKA_04202 or IEOAGEKA_00375 or IEOAGEKA_04051 or IEOAGEKA_03960

155. pyridoxal kinase
   ATP(4-) + pyridoxal => ADP(3-) + hydron + pyridoxal 5'-phosphate(2-)  (cytosol)
   Genes: IEOAGEKA_01901 or IEOAGEKA_02738

156. 4-amino-2-methyl-5-phosphomethylpyrimidine synthetase
   5-amino-1-(5-phospho-D-ribosyl)imidazole + water + NAD(1-) => 4-amino-2-methyl-5-phosphonatooxymethylpyrimidine(2-) + 2 formate + 3 hydron + NADH(2-)  (cytosol)
   Genes: IEOAGEKA_00186

157. phosphomethylpyrimidine kinase, EC 2.7.4.7
   4-amino-2-methyl-5-phosphonatooxymethylpyrimidine(2-) + ATP(4-) => 4-amino-2-methyl-5-diphosphonatooxymethylpyrimidine(3-) + ADP(3-)  (cytosol)
   Genes: IEOAGEKA_02237

158. 2-Methyl-4-amino-5-hydroxymethylpyrimidine diphosphatase
   4-amino-2-methyl-5-diphosphonatooxymethylpyrimidine(3-) + water => 4-amino-2-methyl-5-phosphonatooxymethylpyrimidine(2-) + hydron + hydrogenphosphate  (cytosol)
   Genes: IEOAGEKA_04202 or IEOAGEKA_03312

159. Pyridoxine 5-phosphate phosphatase, EC 3.1.3.74
   water + pyridoxine 5'-phosphate(2-) => hydrogenphosphate + pyridoxine  (cytosol)
   Genes: IEOAGEKA_04051

160. pyridoxine kinase, EC 2.7.1.35
   ATP(4-) + pyridoxine => ADP(3-) + hydron + pyridoxine 5'-phosphate(2-)  (cytosol)
   Genes: IEOAGEKA_01901

161. pyridoxine 5'-phosphate oxidase, EC 1.4.3.5
   dioxygen + pyridoxine 5'-phosphate(2-) => hydrogen peroxide + pyridoxal 5'-phosphate(2-)  (cytosol)
   Genes: IEOAGEKA_02736

162. O-Phospho-4-hydroxy-L-threonine:2-oxoglutarate aminotransferase, EC 2.6.1.52
   L-glutamate(1-) + (R)-3-hydroxy-2-oxo-4-(phosphonatoooxy)butanoate <=> 2-oxoglutarate(2-) + 4-(phosphonatooxy)-L-threonine(2-)  (cytosol)
   Genes: IEOAGEKA_03648

163. nicotinamidase, EC 3.5.1.19
   water + nicotinamide => nicotinate + ammonium  (cytosol)
   Genes: IEOAGEKA_02972

164. nicotinic acid mononucleotide pyrophosphorylase, EC 6.3.4.21
   ATP(4-) + water + nicotinate + 5-O-phosphonato-alpha-D-ribofuranosyl diphosphate(5-) => ADP(3-) + nicotinate D-ribonucleotide(2-) + hydrogenphosphate + diphosphate(3-)  (cytosol)
   Genes: IEOAGEKA_03620

165. pantothenate kinase, EC 2.7.1.33
   ATP(4-) + (R)-pantothenate => (R)-4'-phosphonatopantothenate(3-) + ADP(3-) + hydron  (cytosol)
   Genes: IEOAGEKA_00205

166. phosphopantothenate-cysteine ligase
   (R)-4'-phosphonatopantothenate(3-) + CTP(4-) + L-cysteine zwitterion => N-[(R)-4-phosphonatopantothenoyl]-L-cysteinate(3-) + cytidine 5'-monophosphate(2-) + hydron + diphosphate(3-)  (cytosol)
   Genes: IEOAGEKA_00625

167. SUF Cysteine desulfuration
   SufSE sulfur acceptor complex + L-cysteine zwitterion => SufSE with bound sulfur + L-alanine  (cytosol)
   Genes: IEOAGEKA_02682 and IEOAGEKA_02683

168. thiazole phosphate synthesis
   ATP(4-) + L-cysteine zwitterion + 1-deoxy-D-xylulose 5-phosphate(2-) + L-tyrosine => p-hydroxybenzyl alcohol + 4-methyl-5-(2-phosphonatooxyethyl)thiazole(2-) + L-alanine + adenosine 5'-monophosphate(2-) + carbon dioxide + water + hydron + diphosphate(3-)  (cytosol)
   Genes: IEOAGEKA_01178

169. triphosphoribosyl-dephospho-CoA synthase, EC 2.4.2.52
   ATP(4-) + 3'-dephospho-CoA(2-) => 2'-(5-triphosphoribosyl)-3'-dephospho-CoA(6-) + adenine  (cytosol)
   Genes: IEOAGEKA_04060

170. thiamine-phosphate kinase, EC 2.7.4.16
   ATP(4-) + thiamine(1+) monophosphate(2-) => ADP(3-) + thiamine(1+) diphosphate(3-)  (cytosol)
   Genes: IEOAGEKA_04240

171. thiamin pyrophosphatase, EC 3.6.1, 3.6.1.-, 3.6.1.15
   water + thiamine(1+) diphosphate(3-) => hydron + hydrogenphosphate + thiamine(1+) monophosphate(2-)  (cytosol)
   Genes: IEOAGEKA_03312

172. hydroxymethylpyrimidine kinase (ATP), EC 2.7.1.49
   4-amino-5-hydroxymethyl-2-methylpyrimidine + ATP(4-) => 4-amino-2-methyl-5-phosphonatooxymethylpyrimidine(2-) + ADP(3-) + hydron  (cytosol)
   Genes: IEOAGEKA_02237 or IEOAGEKA_01901

173. isochorismate synthase, EC 5.4.4.2
   chorismate(2-) <=> isochorismate(2-)  (cytosol)
   Genes: IEOAGEKA_02041

174. isochorismatase, EC 3.3.2.1
   water + isochorismate(2-) => 2,3-dihydroxy-2,3-dihydrobenzoate + pyruvate  (cytosol)
   Genes: IEOAGEKA_04088

175. isochorismate synthase
   chorismate(2-) => isochorismate(2-)  (cytosol)
   Genes: IEOAGEKA_04090

176. 4-amino-4-deoxychorismate synthase, EC 2.6.1.85
   chorismate(2-) + L-glutamine => 4-amino-4-deoxychorismate(1-) + L-glutamate(1-)  (cytosol)
   Genes: IEOAGEKA_03011 and IEOAGEKA_00931

177. 4-aminobenzoate synthase, EC 4.1.3.38
   4-amino-4-deoxychorismate(1-) => 4-aminobenzoate + hydron + pyruvate  (cytosol)
   Genes: IEOAGEKA_03370 or IEOAGEKA_00069

178. dihydropteroate synthase, EC 2.5.1.15
   (2-amino-4-hydroxy-7,8-dihydropteridin-6-yl)methyl diphosphate(3-) + 4-aminobenzoate => 7,8-dihydropteroate + diphosphate(3-)  (cytosol)
   Genes: IEOAGEKA_01099

179. dihydrofolate synthase, EC 6.3.2.12, 6.3.2.17
   ATP(4-) + 7,8-dihydropteroate + L-glutamate(1-) => ADP(3-) + dihydrofolate(2-) + hydron + hydrogenphosphate  (cytosol)
   Genes: IEOAGEKA_01993

180. p-aminobenzoyl-glutamate hydrolase
   N-(4-aminobenzoyl)-L-glutamate + water <=> 4-aminobenzoate + L-glutamate(1-)  (cytosol)
   Genes: GAP

181. gamma-glutamylcysteine synthetase, EC 6.3.2.2
   ATP(4-) + L-cysteine zwitterion + L-glutamate(1-) => ADP(3-) + L-gamma-glutamyl-L-cysteinate(1-) + hydron + hydrogenphosphate  (cytosol)
   Genes: IEOAGEKA_01638

182. glutathione synthetase, EC 6.3.2.3
   ATP(4-) + L-gamma-glutamyl-L-cysteinate(1-) + glycine => ADP(3-) + glutathionate(1-) + hydron + hydrogenphosphate  (cytosol)
   Genes: IEOAGEKA_01393

183. hydroxyethylthiazole kinase
   5-(2-hydroxyethyl)-4-methylthiazole + ATP(4-) => 4-methyl-5-(2-phosphonatooxyethyl)thiazole(2-) + ADP(3-) + hydron  (cytosol)
   Genes: IEOAGEKA_02236

184. NAD synthase (nh3), EC 6.3.1.5, 6.3.5.1
   ATP(4-) + deamido-NAD(2-) + ammonium => adenosine 5'-monophosphate(2-) + hydron + NAD(1-) + diphosphate(3-)  (cytosol)
   Genes: IEOAGEKA_02933

185. 1-Deoxy-D-xylulose kinase, EC 2.7.1
   ATP(4-) + 1-deoxy-D-xylulose => ADP(3-) + 1-deoxy-D-xylulose 5-phosphate(2-) + hydron  (cytosol)
   Genes: IEOAGEKA_00696

186. 3-methyl-2-oxobutanoate hydroxymethyltransferase, EC 2.1.2.11
   3-methyl-2-oxobutanoate + water + (6R)-5,10-methylenetetrahydrofolate(2-) => 2-dehydropantoate + (6S)-5,6,7,8-tetrahydrofolate(2-)  (cytosol)
   Genes: IEOAGEKA_04519

187. thiamine kinase, EC 2.7.1.89
   ATP(4-) + thiamine(1+) => ADP(3-) + hydron + thiamine(1+) monophosphate(2-)  (cytosol)
   Genes: IEOAGEKA_03359

188. Chorismate pyruvate lyase, EC 4.1.3.40
   chorismate(2-) => 4-hydroxybenzoate + pyruvate  (cytosol)
   Genes: IEOAGEKA_00069 or IEOAGEKA_03370

189. L-aspartate oxidase
   L-aspartate(1-) + ubiquinone-8 => hydron + iminoaspartate + ubiquinol-8  (cytosol)
   Genes: IEOAGEKA_01726

190. quinolinate synthase, EC 2.5.1.72
   glycerone phosphate(2-) + iminoaspartate => 2 water + hydrogenphosphate + quinolinate(2-)  (cytosol)
   Genes: IEOAGEKA_04035

191. L-aspartate oxidase, EC 1.5.99
   L-aspartate(1-) + fumarate(2-) => hydron + iminoaspartate + succinate(2-)  (cytosol)
   Genes: IEOAGEKA_01726

192. L-aspartate oxidase
   L-aspartate(1-) + menaquinone-8 => hydron + iminoaspartate + menaquinol-8  (cytosol)
   Genes: IEOAGEKA_01726

193. L-aspartate oxidase, EC 1.4.3.16
   L-aspartate(1-) + dioxygen => hydrogen peroxide + hydron + iminoaspartate  (cytosol)
   Genes: IEOAGEKA_01726

194. 2,3-dihydroxybenzoylserine hydrolase
   N-(2,3-dihydroxybenzoyl)-L-serinate + water => 2,3-dihydroxybenzoate + L-serine  (cytosol)

195. glutathione hydralase (periplasmic), EC 3.4.19, 3.4.19.13
   glutathionate(1-) + water => L-cysteinylglycine zwitterion + L-glutamate(1-)  (periplasm)
   Genes: IEOAGEKA_00845

196. Malonyl-CoA methyltransferase
   (S)-S-adenosyl-L-methionine + malonyl-CoA(5-) => S-adenosyl-L-homocysteine zwitterion + malonyl-CoA methyl ester(4-)  (cytosol)
   Genes: IEOAGEKA_03836

197. Lipoate-ATP adenylate transferase
   ATP(4-) + (R)-lipoic acid => Lipoyl-AMP + diphosphate(3-)  (cytosol)
   Genes: IEOAGEKA_04666

198. Lipoyl-adenylate protein ligase
   Lipoyl-AMP => Lipoate (protein bound) + adenosine 5'-monophosphate(2-)  (cytosol)
   Genes: IEOAGEKA_04666

199. tyrosine lyase, EC 4.1.99.19
   (S)-S-adenosyl-L-methionine + NADPH(4-) + L-tyrosine => 5'-deoxyadenosine + dehydroglycinate + hydron + L-methionine + NADP(3-) + p-cresol  (cytosol)
   Genes: IEOAGEKA_00190

200. carboxy-S-adenosyl-L-methionine synthase
   (S)-S-adenosyl-L-methionine + prephenate(2-) => S-adenosyl-S-carboxymethyl-L-homocysteine dizwitterion + water + keto-phenylpyruvate  (cytosol)
   Genes: IEOAGEKA_02534

201. Acid phosphatase (FMN)
   FMN + water => hydrogenphosphate + riboflavin  (periplasm)
   Genes: IEOAGEKA_04411

202. uroporphyrinogen-III synthase, EC 4.2.1.75
   preuroporphyrinogen(8-) => water + uroporphyrinogen III(8-)  (cytosol)
   Genes: IEOAGEKA_00402

203. uroporphyrinogen methyltransferase, EC 2.1.1.107
   2 (S)-S-adenosyl-L-methionine + uroporphyrinogen III(8-) => 2 S-adenosyl-L-homocysteine zwitterion + hydron + precorrin-2(7-)  (cytosol)
   Genes: IEOAGEKA_00923

204. Dihydroneopterin monophosphate dephosphorylase
   7,8-dihydroneopterin 3'-phosphate(2-) + water => Dihydroneopterin + hydrogenphosphate  (cytosol)

205. Dihydroneopterin epimerase
   Dihydroneopterin <=> 7,8-dihydromonapterin  (cytosol)
   Genes: IEOAGEKA_01231

206. Dihydroneopterin aldolase reversible
   Dihydroneopterin <=> 2-amino-6-(hydroxymethyl)-7,8-dihydropteridin-4-ol + (Z)-1,2-ethenediol  (cytosol)
   Genes: IEOAGEKA_01231

207. 6-hydroxymethyl-dihydropterin pyrophosphokinase
   2-amino-6-(hydroxymethyl)-7,8-dihydropteridin-4-ol + ATP(4-) => (2-amino-4-hydroxy-7,8-dihydropteridin-6-yl)methyl diphosphate(3-) + adenosine 5'-monophosphate(2-) + hydron  (cytosol)
   Genes: IEOAGEKA_04516

208. GTP cyclohydrolase II (25drapp), EC 3.5.4.25
   GTP(4-) + 3 water => 2,5-diamino-6-(1-D-ribosylamino)pyrimidin-4(3H)-one 5'-phosphate(2-) + formate + 2 hydron + diphosphate(3-)  (cytosol)
   Genes: IEOAGEKA_03172

209. GTP diphosphokinase, EC 2.7.6.5
   ATP(4-) + GTP(4-) => adenosine 5'-monophosphate(2-) + guanosine 3'-diphosphate 5'-triphosphate(7-) + hydron  (cytosol)
   Genes: IEOAGEKA_01545

210. guanosine-5'-triphosphate,3'-diphosphate diphosphatase, EC 3.6.1.11, 3.6.1.40
   guanosine 3'-diphosphate 5'-triphosphate(7-) + water => hydron + hydrogenphosphate + guanosine 3',5'-bis(diphosphate)(6-)  (cytosol)
   Genes: IEOAGEKA_00429

211. guanosine-3',5'-bis(diphosphate) 3'-diphosphatase, EC 3.1.7.2
   water + guanosine 3',5'-bis(diphosphate)(6-) => GDP(3-) + diphosphate(3-)  (cytosol)
   Genes: IEOAGEKA_00614

212. GDP diphosphokinase, EC 2.7.6.5
   ATP(4-) + GDP(3-) => adenosine 5'-monophosphate(2-) + hydron + guanosine 3',5'-bis(diphosphate)(6-)  (cytosol)
   Genes: IEOAGEKA_01545 or IEOAGEKA_00614

213. guanosine 3'-diphosphate 5'-triphosphate 3'-diphosphatase, EC 3.1.7.2
   guanosine 3'-diphosphate 5'-triphosphate(7-) + water => GTP(4-) + diphosphate(3-)  (cytosol)
   Genes: IEOAGEKA_00614

214. GTP cyclohydrolase I, EC 3.5.4.16
   GTP(4-) + water => 7,8-dihydroneopterin 3'-triphosphate(4-) + formate + hydron  (cytosol)
   Genes: IEOAGEKA_02158

215. Dihydroneopterin triphosphate pyrophosphatase, EC 3.6.1.67
   7,8-dihydroneopterin 3'-triphosphate(4-) + water => 7,8-dihydroneopterin 3'-phosphate(2-) + hydron + diphosphate(3-)  (cytosol)
   Genes: IEOAGEKA_02583 or IEOAGEKA_04555

216. dihydroneopterin triphosphate 2'-epimerase, EC 5.1.99.
   7,8-dihydroneopterin 3'-triphosphate(4-) <=> 7,8-dihydromonapterin 3-triphosphate(4-)  (cytosol)
   Genes: IEOAGEKA_02005

217. 6-carboxy-5,6,7,8-tetrahydropterin synthase, EC 4.1.2.50
   7,8-dihydroneopterin 3'-triphosphate(4-) + water => acetaldehyde + 5,6,7,8-tetrahydropterin-6-carboxylate + hydron + triphosphate(4-)  (cytosol)
   Genes: IEOAGEKA_01562

218. Cyclic pyranopterin monophosphate synthase
   GTP(4-) + water => Cyclic pyranopterin monophosphate + diphosphate(3-)  (cytosol)
   Genes: IEOAGEKA_03830 and IEOAGEKA_03832

219. nicotinamide-nucleotide amidase, EC 3.5.1.42
   water + NMN(-) => ammonium + nicotinate D-ribonucleotide(2-)  (cytosol)
   Genes: IEOAGEKA_01626

220. hydroxymethylbilane synthase, EC 2.5.1.61, 4.3.1.8
   water + 4 porphobilinogen(1-) => preuroporphyrinogen(8-) + 4 ammonium  (cytosol)
   Genes: IEOAGEKA_00401

221. NMN nucleosidase, EC 3.2.2.14
   water + NMN(-) => hydron + nicotinamide + D-ribofuranose 5-phosphate(2-)  (cytosol)